AGORA2 Lachnoclostridium nov ERR1022405: genome-scale metabolic model of Lachnoclostridium nov ERR1022405 (version 2.01)
AGORA2 reconstructs the metabolism of human-associated microbes: drafts from KBase/ModelSEED refined with the DEMETER pipeline (Heinken et al. 2023, PMID 36658342).

The model has 966 reactions, 926 metabolites and 605 genes. Metabolites by compartment: cytoplasm 822, extracellular 104.
Reactions are grouped by the subsystem they have in other AGORA2 strains.

Subsystems (reactions, genes):
- Glycerophospholipid metabolism: 150, 19
- Exchange/demand reaction: 114, 118
- Transport, extracellular: 109, 72
- Fatty acid synthesis: 88, 4
- Cell wall biosynthesis: 43, 22
- Nucleotide interconversion: 34, 25
- Vitamin B12 metabolism: 24, 16
- Glycolysis/gluconeogenesis: 23, 23
- Folate metabolism: 23, 18
- Valine, leucine, and isoleucine metabolism: 19, 9
- Peptide metabolism: 18, 3
- Pyruvate metabolism: 17, 16
- Starch and sucrose metabolism: 17, 15
- NAD metabolism: 15, 11
- Arginine and proline metabolism: 14, 21
- Terpenoid backbone biosynthesis: 14, 11
- Pyrimidine synthesis: 12, 20
- Purine synthesis: 11, 10
- Methionine and cysteine metabolism: 11, 10
- Glycine, serine, alanine, and threonine metabolism: 11, 12
- Histidine metabolism: 11, 11
- CoA synthesis: 10, 6
- Aminosugar metabolism: 10, 15
- Phenylalanine metabolism: 10, 11
- Pentose phosphate pathway: 10, 13
- Ubiquinone and other terpenoid-quinone biosynthesis: 9, 0
- Vitamin B2 metabolism: 9, 10
- Vitamin B6 metabolism: 8, 8
- Purine catabolism: 8, 7
- Thiamine metabolism: 8, 11
- Tryptophan metabolism: 8, 7
- Citric acid cycle: 8, 5
- Alanine and aspartate metabolism: 7, 9
- Pyrimidine catabolism: 7, 6
- Lysine metabolism: 6, 5
- Urea cycle: 5, 4
- Heme synthesis: 5, 4
- Glutamate metabolism: 5, 9
- Propanoate metabolism: 4, 4
- Beta-alanine metabolism: 4, 2
- Nucleotide salvage pathway: 4, 3
- Cholesterol metabolism: 4, 3
- Galactose metabolism: 4, 15
- Glyoxylate and dicarboxylate metabolism: 4, 6
- Unassigned: 4, 4
- Tyrosine metabolism: 3, 5
- Fatty acid oxidation: 2, 3
- Glutathione metabolism: 2, 3
- Respiration: 2, 6
- Biotin metabolism: 2, 4
- Nucleotide sugar metabolism: 2, 3
- tRNA Charging: 2, 2
- Benzoate degradation: 1, 1
- Methane metabolism: 1, 3
- Fructose and mannose metabolism: 1, 1
- Tetrahydrobiopterin metabolism: 1, 1
- Squalene and cholesterol synthesis: 1, 1
- Oxidative phosphorylation: 1, 1
- Selenoamino acid metabolism: 1, 1
- Plant polysaccharide degradation: 1, 1
- Lipopolysaccharide biosynthesis: 1, 2
- ROS detoxification: 1, 1
- Sulfur metabolism: 1, 1
- Reactions with no subsystem: 1, 0